Sulfur cycle - Methyloprofundus sp. INp10_methR40d
KEGG pathway mein01320
Organism: Methyloprofundus sp. INp10_methR40d (Prokaryotes > Bacteria > other Gammaproteobacteria > Methyloprofundus)
Projected from a reference pathway through KEGG orthologs, so not all of it need apply to this organism.
Class: Pathway map

## Assimilatory sulfate reduction, sulfate => H2S (module M00176, complete in this genome)
1. Sulfate => Adenylyl sulfate. ATP + Sulfate <=> Diphosphate + Adenylyl sulfate (R00529, EC 2.7.7.4). Catalysed by sulfate adenylyltransferase subunit 1: methR_P2009; sulfate adenylyltransferase subunit 2: methR_P2008.
2. Adenylyl sulfate => 3'-Phosphoadenylyl sulfate. ATP + Adenylyl sulfate <=> ADP + 3'-Phosphoadenylyl sulfate (R00509, EC 2.7.1.25). Catalysed by adenylylsulfate kinase: methR_P1290.
3. 3'-Phosphoadenylyl sulfate => Sulfite. Thioredoxin + 3'-Phosphoadenylyl sulfate <=> Thioredoxin disulfide + Sulfite + Adenosine 3',5'-bisphosphate (R02021, EC 1.8.4.8). Catalysed by phosphoadenosine phosphosulfate reductase: methR_P1530.
4. Sulfite => Hydrogen sulfide. Hydrogen sulfide + 3 NADP+ + 3 H2O <=> Sulfite + 3 NADPH + 3 H+ (R00858, EC 1.8.1.2). Catalysed by sulfite reductase (NADPH) flavoprotein alpha-component: methR_P0758; sulfite reductase (NADPH) hemoprotein beta-component: methR_P3936.

## Further reactions
  Thiosulfate => Sulfate. Thiosulfate + 5 H2O + 8 Ferricytochrome c <=> 2 Sulfate + 8 Ferrocytochrome c + 10 H+ (R10151). Catalysed by L-cysteine S-thiosulfotransferase: methR_P2184; L-cysteine S-thiosulfotransferase: methR_P2181; sulfur-oxidizing protein SoxY: methR_P2157, methR_P2182; sulfur-oxidizing protein SoxZ: methR_P2183.
  Hydrogen sulfide => Sulfur. Hydrogen sulfide + 2 Ferricytochrome c <=> Sulfur + 2 Ferrocytochrome c + 2 H+ (R09499, EC 1.8.2.3). Catalysed by sulfide dehydrogenase [flavocytochrome c] flavoprotein chain: methR_P0295.
  Hydrogen sulfide => L-Cysteine. O-Acetyl-L-serine + Hydrogen sulfide <=> L-Cysteine + Acetate (R00897, EC 2.5.1.47). Catalysed by cysteine synthase: methR_P1490.

## Modules complete in this genome
  Cysteine biosynthesis, serine => cysteine (M00021)
  Assimilatory sulfate reduction, sulfate => H2S (M00176)
